One subsystem of AGORA2 Lachnospiraceae bacterium sp 8 1 57FAA, a genome-scale metabolic model of Lachnospiraceae bacterium sp 8 1 57FAA, version 2.01: 18 reactions and 2 genes.
Reactions are grouped by the subsystem they have in other AGORA2 strains.

reaction | equation | compartment | EC | gene rule | PMID
Hydrolysis of L-alanyl-L-aspartate | L-alanyl-L-aspartate + Water <=> L-alanine + L-aspartate | cytoplasm | 3.4.11.23 | 665951.3.peg.2711 and 665951.3.peg.803 | -
Hydrolysis of L-alanyl-L-glutamine | L-alanyl-L-glutamine + Water <=> L-alanine + L-glutamine | cytoplasm | 3.4.11.23 | 665951.3.peg.2711 and 665951.3.peg.803 | -
Hydrolysis of L-alanyl-L-glutamate | L-alanyl-L-glutamate + Water <=> L-alanine + L-glutamate | cytoplasm | 3.4.11.23 | 665951.3.peg.2711 and 665951.3.peg.803 | -
Hydrolysis of L-alanylglycine | L-alanylglycine + Water <=> L-alanine + Glycine | cytoplasm | 3.4.11.23 | 665951.3.peg.2711 and 665951.3.peg.803 | -
Hydrolysis of L-alanyl-L-histidine | L-alanyl-L-histidine + Water <=> L-alanine + L-histidine | cytoplasm | 3.4.11.23 | 665951.3.peg.2711 and 665951.3.peg.803 | -
Hydrolysis of L-alanyl-L-leucine | L-alanyl-L-leucine + Water <=> L-alanine + L-leucine | cytoplasm | 3.4.11.23 | 665951.3.peg.2711 and 665951.3.peg.803 | -
Hydrolysis of L-alanyl-L-threonine | L-alanyl-L-threonine + Water <=> L-alanine + L-threonine | cytoplasm | 3.4.11.23 | 665951.3.peg.2711 and 665951.3.peg.803 | -
Hydrolysis of L-methionyl-L-alanine | Water + L-methionyl-L-alanine <=> L-alanine + L-methionine | cytoplasm | 3.4.11.23 | 665951.3.peg.2711 and 665951.3.peg.803 | -
Hydrolysis of Glycyl-L-methionine | Glycyl-L-methionine + Water <=> Glycine + L-methionine | cytoplasm | 3.4.11.23 | 665951.3.peg.2711 and 665951.3.peg.803 | -
Hydrolysis of Glycyl-L-asparagine | Glycyl-L-asparagine + Water <=> L-asparagine + Glycine | cytoplasm | 3.4.11.23 | 665951.3.peg.2711 and 665951.3.peg.803 | -
Hydrolysis of Glycyl-L-aspartate | Glycyl-L-aspartate + Water <=> L-aspartate + Glycine | cytoplasm | 3.4.11.23 | 665951.3.peg.2711 and 665951.3.peg.803 | -
Hydrolysis of Glycyl-L-glutamine | Glycyl-L-glutamine + Water <=> L-glutamine + Glycine | cytoplasm | 3.4.11.23 | 665951.3.peg.2711 and 665951.3.peg.803 | -
Hydrolysis of Glycyl-L-glutamate | Glycyl-L-glutamate + Water <=> L-glutamate + Glycine | cytoplasm | 3.4.11.23 | 665951.3.peg.2711 and 665951.3.peg.803 | -
Hydrolysis of Glycylleucine | Glycylleucine + Water <=> Glycine + L-leucine | cytoplasm | 3.4.11.2 | 665951.3.peg.2711 and 665951.3.peg.803 | -
Hydrolysis of Glycylphenylalanine | Glycylphenylalanine + Water <=> Glycine + L-phenylalanine | cytoplasm | 3.4.11.2 | 665951.3.peg.2711 and 665951.3.peg.803 | -
Hydrolysis of Prolylglycine | Glycylproline + Water <=> Glycine + L-proline | cytoplasm | 3.4.13.18 | 665951.3.peg.2711 and 665951.3.peg.803 | -
Hydrolysis of Glycyl-L-tyrosine | Glycyl-L-tyrosine + Water <=> Glycine + L-tyrosine | cytoplasm | 3.4.11.23 | 665951.3.peg.2711 and 665951.3.peg.803 | -
Gly-Cys aminopeptidase | Gly-Cys + Water => L-cysteine + Glycine | cytoplasm | - | 665951.3.peg.2711 and 665951.3.peg.803 | -

Subsystem: Peptide metabolism